868_or_mb1_mdr_rdr_dp_mb2_lib_bz_fix (JorgeAEP/JorgeEspejel_MasterThesis): Alternate Carbon and Nitrogen source, Nucleotide Metabolism
Organism: an organism or community that the file does not name
5 reactions and 4 genes.
The model file names no subsystems; reactions are grouped by the subsystem or pathway that their identifiers have in BiGG, VMH, KEGG or MetaCyc, so a group may be only a fragment of its pathway.

- 3-Ureidoisobutyrate + H2O + 2 H+ => L-3-Amino-isobutanoate + CO2 + Ammonium in the cytosol. Beta ureidopropionase, encoded by NCJNGA_02820.
- H2O + O2 + Urate => 5-Hydroxyisourate + Hydrogen peroxide + H+ in the cytosol. Urate oxidase (EC 1.7.3.3), no gene assigned.
- 5-Hydroxyisourate + H2O <=> 5-Hydroxy-2-oxo-4-ureido-2,5-dihydro-1H-imidazole-5-carboxylate in the cytosol. Hydroxyisourate hydrolase (EC 3.5.2.17), encoded by NCJNGA_01125 or NCJNGA_04629.
- 5-Hydroxy-2-oxo-4-ureido-2,5-dihydro-1H-imidazole-5-carboxylate + H+ => Allantoin + CO2 in the cytosol. 2 oxo 4 hydroxy 4 carboxy 5 ureidoimidazoline decarboxylase  alltn R producing, spontaneous (no gene).
- Allantoin (alltn__R_c) <=> Allantoin (alltn_c) in the cytosol. Allantoin racemase, encoded by NCJNGA_00825.